JX_bin_31_pep (JianfengLiu1/Biohydrogen_GEMs_iMeta): Transport, extracellular
Organism: an organism or community that the file does not name
31 reactions and 18 genes.
The model file names no subsystems; reactions are grouped by the subsystem or pathway that their identifiers have in BiGG, VMH, KEGG or MetaCyc, so a group may be only a fragment of its pathway.

- Acetaldehyde [extracellular space] ⇌ Acetaldehyde [cytosol]. Acetaldehyde reversible transport, spontaneous (no gene).
- N-Acetyl-D-mannosamine [extracellular space] + Phosphoenolpyruvate [cytosol] → N-Acetyl-D-mannosamine 6-phosphate [cytosol] + Pyruvate [cytosol]. N-acetyl-D-mannosamine transport via PTS, encoded by JX_bin_31_GM000330 or JX_bin_31_GM000520.
- L-Alanine [extracellular space] + H+ [extracellular space] → L-Alanine [cytosol] + H+ [cytosol]. L alanine reversible transport via proton symport, encoded by JX_bin_31_GM000871.
- L-Alanine [extracellular space] + Sodium [extracellular space] → L-Alanine [cytosol] + Sodium [cytosol]. Alanine-Sodium symporter, encoded by JX_bin_31_GM000871.
- Biotin [extracellular space] + H+ [extracellular space] → Biotin [cytosol] + H+ [cytosol]. Biotin uptake, encoded by JX_bin_31_GM001051.
- Benzoate [extracellular space] ⇌ Benzoate [cytosol]. Benzoate transport (diffusion), spontaneous (no gene).
- Choline [extracellular space] + H+ [extracellular space] → Choline [cytosol] + H+ [cytosol]. Choline transport via proton symport, encoded by JX_bin_31_GM000132.
- CO2 [extracellular space] ⇌ CO2 [cytosol]. CO2 transporter via diffusion, spontaneous (no gene).
- Fe2+ [extracellular space] → Fe2+ [cytosol]. Iron  II  transport, encoded by JX_bin_31_GM000292 or JX_bin_31_GM000342 or JX_bin_31_GM001499 or JX_bin_31_GM001574.
- Formate [cytosol] → Formate [extracellular space]. Formate transport via diffusion, encoded by JX_bin_31_GM001153.
- D-Glyceraldehyde [extracellular space] ⇌ D-Glyceraldehyde [cytosol]. Glyceraldehyde facilitated diffusion, encoded by JX_bin_31_GM001292.
- Glycerol [cytosol] ⇌ Glycerol [extracellular space]. Glycerol transport via channel, encoded by JX_bin_31_GM001058 or JX_bin_31_GM001292.
- Glycine [extracellular space] + H+ [extracellular space] → Glycine [cytosol] + H+ [cytosol]. Glycine reversible transport via proton symport, encoded by JX_bin_31_GM000871.
- Glycine [extracellular space] + Sodium [extracellular space] → Glycine [cytosol] + Sodium [cytosol]. Glycine transport via sodium symport, encoded by JX_bin_31_GM000871.
- Guanine [extracellular space] ⇌ Guanine [cytosol]. Guanine transport, encoded by JX_bin_31_GM001098.
- Guanine [extracellular space] + H+ [extracellular space] → Guanine [cytosol] + H+ [cytosol]. Guanine reversible transport via proton symport, encoded by JX_bin_31_GM001219.
- H2O [extracellular space] ⇌ H2O [cytosol]. H2O transport via diffusion, spontaneous (no gene).
- H+ [extracellular space] + Hypoxanthine [extracellular space] → H+ [cytosol] + Hypoxanthine [cytosol]. Hypoxanthine reversible transport via proton symport, encoded by JX_bin_31_GM001219.
- H+ [extracellular space] + Potassium [extracellular space] → H+ [cytosol] + Potassium [cytosol]. Potassium reversible transport  via proton symport, encoded by JX_bin_31_GM001429 or JX_bin_31_GM001430.
- H+ [extracellular space] + Maltose [extracellular space] → H+ [cytosol] + Maltose [cytosol]. Maltose transport in via proton symport, no gene assigned.
- H+ [extracellular space] + Sodium [cytosol] → H+ [cytosol] + Sodium [extracellular space]. Sodium proton antiporter  HNA is 11, encoded by JX_bin_31_GM001529.
- H+ [extracellular space] + L-Proline [extracellular space] → H+ [cytosol] + L-Proline [cytosol]. L proline reversible transport via proton symport, encoded by JX_bin_31_GM001407.
- Sodium [extracellular space] + L-Proline [extracellular space] → Sodium [cytosol] + L-Proline [cytosol]. Na+/Proline-L symporter, encoded by JX_bin_31_GM001407.
- Ornithine [cytosol] + Putrescine [extracellular space] ⇌ Ornithine [extracellular space] + Putrescine [cytosol]. Putrescine/ornithine antiporter, no gene assigned.
- Thymine [extracellular space] ⇌ Thymine [cytosol]. Thymine reversible transport via facilated diffusion, encoded by JX_bin_31_GM001098.
- Uracil [extracellular space] ⇌ Uracil [cytosol]. Uracil transport via facilated diffusion, encoded by JX_bin_31_GM001098.
Boundary reactions, cytosol, both ways: N-Acetyl-L-glutamate.
Boundary reactions, extracellular space, both ways: L-Arabinose; Ethanolamine; Glycolaldehyde.
Boundary reactions, extracellular space, leaves the system: NMN.

Genes: JX_bin_31_GM000330, JX_bin_31_GM000520, JX_bin_31_GM000871, JX_bin_31_GM001051, JX_bin_31_GM000132, JX_bin_31_GM000292, JX_bin_31_GM000342, JX_bin_31_GM001499, JX_bin_31_GM001574, JX_bin_31_GM001153, JX_bin_31_GM001292, JX_bin_31_GM001058, JX_bin_31_GM001098, JX_bin_31_GM001219, JX_bin_31_GM001429, JX_bin_31_GM001430, JX_bin_31_GM001529, JX_bin_31_GM001407